Cyanoamino acid metabolism in Bacteroides vulgatus CL09T03C04
Subsystem of AGORA2 Bacteroides vulgatus CL09T03C04, a genome-scale metabolic model of Bacteroides vulgatus CL09T03C04, version 2.01. It holds 3 reactions and 4 genes.

reaction | equation | compartment | EC | gene rule | PMID
3CALACL: 3-cyano-L-alanine carboxy-lyase (3-aminopropiononitrile-forming) | L-3-Cyanoalanine + 2 H+ ⇌ 3-Aminopropiononitrile + CO2 | cytosol | - | WP_005848642.1 | -
CGGH: Cyanoglycoside glucohydrolase | Cyanoglucoside + H2O ⇌ Cyanohydrin + D-glucose | cytosol | - | HMPREF1058_RS07400 or WP_005851285.1 | -
PACALDOHL: (Z)-phenylacetaldehyde-oxime hydro-lyase | (Z)-Phenylacetaldehyde oxime ⇌ Benzyl cyanide + H2O | cytosol | - | HMPREF1058_RS13365 | -